One subsystem of Methanosarcina_barkeri_str__Fusaro_SEED_model (Waschina/gapseqEval), a genome-scale metabolic model of Methanosarcina barkeri: 8 reactions and 8 genes.
The model file names no subsystems; reactions are grouped by the subsystem or pathway that their identifiers have in BiGG, VMH, KEGG or MetaCyc, so a group may be only a fragment of its pathway.

1. L-Valine:pyruvate aminotransferase, EC 2.6.1.66
   Pyruvate + L-Valine <=> L-Alanine + 3-Methyl-2-oxobutanoate  (cytosol_0)
   Genes: fig|269797.17.peg.1824

2. acetyl CoA 3 methyl 2 oxobutanoate C acetyltransferase thioester hydrolysing carboxymethyl forming, EC 2.3.3.13, 4.1.3.12
   H2O + Acetyl-CoA + 3-Methyl-2-oxobutanoate => CoA + H+ + 2-Isopropylmalate  (cytosol_0)
   Genes: fig|269797.17.peg.1123

3. 2-Isopropylmalate hydro-lyase, EC 4.2.1.33
   2-Isopropylmalate <=> H2O + 2-Isopropylmaleate  (cytosol_0)
   Genes: fig|269797.17.peg.1580 or fig|269797.17.peg.2565 or (fig|269797.17.peg.1580 and fig|269797.17.peg.2565)

4. 3-Isopropylmalate hydro-lyase, EC 4.2.1.33
   3-Isopropylmalate <=> H2O + 2-Isopropylmaleate  (cytosol_0)
   Genes: fig|269797.17.peg.1580 or fig|269797.17.peg.2565 or (fig|269797.17.peg.2565 and fig|269797.17.peg.1580)

5. 3-Isopropylmalate:NAD+ oxidoreductase, EC 1.1.1.85
   NAD + 3-Isopropylmalate <=> NADH + H+ + 2-isopropyl-3-oxosuccinate  (cytosol_0)
   Genes: fig|269797.17.peg.1581 or fig|269797.17.peg.1581

6. 2-Oxo-4-methyl-3-carboxypentanoate decarboxylation
   H+ + 2-isopropyl-3-oxosuccinate => CO2 + 4MOP  (cytosol_0)
   Genes: fig|269797.17.peg.1581

7. 2 3 Dihydroxy 3 methylpentanoate hydro lyase, EC 4.2.1.9
   2,3-Dihydroxy-3-methylvalerate => H2O + 3MOP  (cytosol_0)
   Genes: fig|269797.17.peg.2712 or fig|269797.17.peg.2711 or fig|269797.17.peg.2449

8. 2R 3S 3 methylmalate NAD plus oxidoreductase, EC 1.1.1.85
   NADH + CO2 + 2-Oxobutyrate <=> NAD + D-erythro-3-Methylmalate  (cytosol_0)
   Genes: fig|269797.17.peg.1581

Genes: fig|269797.17.peg.1123, fig|269797.17.peg.1824, fig|269797.17.peg.1580, fig|269797.17.peg.2565, fig|269797.17.peg.1581, fig|269797.17.peg.2712, fig|269797.17.peg.2711, fig|269797.17.peg.2449

Subsystem: Valine, leucine and isoleucine biosynthesis